Dias2019 - GSM model of S. pneumoniae R6 (bgoli/cbmpy-web-curator): Glycolysis / Gluconeogenesis
Organism: an organism or community that the file does not name
22 reactions and 26 genes.

1. alpha-D-Glucose<=>beta-D-Glucose, EC 5.1.3.3
   alpha-D-Glucose <-> beta-D-Glucose  (cytoplasmic)
   Genes: galM [spr0065]

2. ATP+beta-D-Glucose=>ADP+beta-D-Glucose6-phosphate, EC 2.7.1.1, 2.7.1.2
   ATP + beta-D-Glucose -> beta-D-Glucose 6-phosphate + ADP  (cytoplasmic)
   Genes: glcK [spr0584]

3. beta-D-Glucose6-phosphate<=>beta-D-Fructose6-phosphate, EC 5.3.1.9
   beta-D-Glucose 6-phosphate <-> beta-D-Fructose 6-phosphate  (cytoplasmic)
   Genes: pgi [spr1882]

4. ATP+beta-D-Fructose6-phosphate=>ADP+beta-D-Fructose1,6-bisphosphate, EC 2.7.1.11
   beta-D-Fructose 6-phosphate + ATP -> ADP + beta-D-Fructose 1,6-bisphosphate  (cytoplasmic)
   Genes: pfkA [spr0796] or fruB [spr0779] or lacC [spr1074]

5. beta-D-Fructose1,6-bisphosphate<=>Glyceronephosphate+D-Glyceraldehyde3-phosphate, EC 4.1.2.13
   beta-D-Fructose 1,6-bisphosphate <-> D-Glyceraldehyde 3-phosphate + Glycerone phosphate  (cytoplasmic)
   Genes: fba [spr0530]

6. D-Glyceraldehyde3-phosphate<=>Glyceronephosphate, EC 5.3.1.1
   D-Glyceraldehyde 3-phosphate <-> Glycerone phosphate  (cytoplasmic)
   Genes: tpiA [spr1432]

7. D-Glyceraldehyde3-phosphate+Orthophosphate+NAD+=>3-Phospho-D-glyceroylphosphate+NADH+H+, EC 1.2.1.12, 1.2.1.59
   D-Glyceraldehyde 3-phosphate + Orthophosphate + NAD+ -> NADH + H+ + 3-Phospho-D-glyceroyl phosphate  (cytoplasmic)
   Genes: gapA [spr1825]

8. ADP+3-Phospho-D-glyceroylphosphate<=>ATP+3-Phospho-D-glycerate, EC 2.7.2.3
   3-Phospho-D-glyceroyl phosphate + ADP <-> ATP + 3-Phospho-D-glycerate  (cytoplasmic)
   Genes: pgk [spr0441]

9. 2-Phospho-D-glycerate<=>3-Phospho-D-glycerate, EC 5.4.2.1
   2-Phospho-D-glycerate <-> 3-Phospho-D-glycerate  (cytoplasmic)
   Genes: gpmB [spr0219] or gpmB [spr0887] or gpmA [spr1499]

10. D-Glyceraldehyde3-phosphate+NADP++H2O=>3-Phospho-D-glycerate+NADPH+H+, EC 1.2.1.9
   H2O + D-Glyceraldehyde 3-phosphate + NADP+ -> H+ + 3-Phospho-D-glycerate + NADPH  (cytoplasmic)
   Genes: gapN [spr1028]

11. alpha-D-Glucose6-phosphate<=>beta-D-Fructose6-phosphate, EC 5.3.1.9
   alpha-D-Glucose 6-phosphate <-> beta-D-Fructose 6-phosphate  (cytoplasmic)
   Genes: pgi [spr1882]

12. alpha-D-Glucose6-phosphate<=>beta-D-Glucose6-phosphate, EC 5.1.3.15, 5.3.1.9
   alpha-D-Glucose 6-phosphate <-> beta-D-Glucose 6-phosphate  (cytoplasmic)
   Genes: pgi [spr1882]

13. Acetyl-CoA+EnzymeN6-(dihydrolipoyl)lysine<=>CoA+[Dihydrolipoyllysine-residueacetyltransferase]S-acetyldihydrolipoyllysine, EC 2.3.1.12
   Enzyme N6-(dihydrolipoyl)lysine + Acetyl-CoA <-> CoA + [Dihydrolipoyllysine-residue acetyltransferase] S-acetyldihydrolipoyllysine  (cytoplasmic)
   Genes: acoC [spr1049]

14. ATP+alpha-D-Glucose=>ADP+alpha-D-Glucose6-phosphate, EC 2.7.1.1, 2.7.1.2
   alpha-D-Glucose + ATP -> alpha-D-Glucose 6-phosphate + ADP  (cytoplasmic)
   Genes: glcK [spr0584]

15. D-Glucose1-phosphate<=>alpha-D-Glucose6-phosphate, EC 5.4.2.2
   D-Glucose 1-phosphate <-> alpha-D-Glucose 6-phosphate  (cytoplasmic)
   Genes: pgm [spr1351]

16. 2-Phospho-D-glycerate<=>Phosphoenolpyruvate+H2O, EC 4.2.1.11
   2-Phospho-D-glycerate <-> H2O + Phosphoenolpyruvate  (cytoplasmic)
   Genes: eno [spr1036]

17. ADP+Phosphoenolpyruvate=>ATP+Pyruvate, EC 2.7.1.40
   Phosphoenolpyruvate + ADP -> Pyruvate + ATP  (cytoplasmic)
   Genes: pykF [spr0797]

18. Pyruvate+Thiamindiphosphate=>2-(alpha-Hydroxyethyl)thiaminediphosphate+CO2, EC 1.2.4.1, 2.2.1.6, 4.1.1.1
   Thiamin diphosphate + Pyruvate -> 2-(alpha-Hydroxyethyl)thiamine diphosphate + CO2  (cytoplasmic)
   Genes: ilvH [spr0402] or ilvB [spr0401]

19. 2-(alpha-Hydroxyethyl)thiaminediphosphate+EnzymeN6-(lipoyl)lysine=>[Dihydrolipoyllysine-residueacetyltransferase]S-acetyldihydrolipoyllysine+Thiamindiphosphate, EC 1.2.4.1
   2-(alpha-Hydroxyethyl)thiamine diphosphate + Enzyme N6-(lipoyl)lysine -> Thiamin diphosphate + [Dihydrolipoyllysine-residue acetyltransferase] S-acetyldihydrolipoyllysine  (cytoplasmic)

20. Pyruvate+NADH+H+=>(S)-Lactate+NAD+, EC 1.1.1.27
   NADH + H+ + Pyruvate -> (S)-Lactate + NAD+  (cytoplasmic)
   Genes: ldh [spr1100]

21. EnzymeN6-(dihydrolipoyl)lysine+NAD+<=>EnzymeN6-(lipoyl)lysine+NADH+H+, EC 1.8.1.4
   Enzyme N6-(dihydrolipoyl)lysine + NAD+ <-> NADH + H+ + Enzyme N6-(lipoyl)lysine  (cytoplasmic)
   Genes: acoL [spr1048]

22. Ethanol+NAD+<=>Acetaldehyde+NADH+H+, EC 1.1.1.1, 1.1.1.71
   Ethanol + NAD+ <-> NADH + H+ + Acetaldehyde  (cytoplasmic)
   Genes: adh [spr1866] or adh2 [spr1963] or adhP [spr0262] or adhE [spr1837] or adhB [spr1670]

Genes: pgk, tpiA, galM, gapA, pfkA, fruB, lacC, ilvH, ilvB, acoC, pykF, glcK, fba, pgm, gpmB, gpmA, pgi, ldh, eno, acoL, adh, adh2, adhP, adhE, adhB, gapN